One subsystem of Klebsiella_1 (cgj-tang/MAMBO_MCMC_run), a genome-scale metabolic model of an organism or community that the file does not name: 9 reactions and 8 genes.
The model file names no subsystems; reactions are grouped by the subsystem or pathway that their identifiers have in BiGG, VMH, KEGG or MetaCyc, so a group may be only a fragment of its pathway.

1. Tyramine:oxygen oxidoreductase(deaminating)(flavin-containing), EC 1.4.3.21, 1.4.3.4, 1.4.3.6
   H2O + O2 + Tyramine -> NH3 + H2O2 + 4-Hydroxyphenylacetaldehyde  (cytosol_0)
   Genes: kb|g.2716.peg.2485

2. 3-Hydroxyphenylacetate,NADH:oxygen oxidoreductase (3-hydroxylating), EC 1.14.13.3, 1.14.14.9
   NADH + O2 + H+ + 3-Hydroxyphenylacetate -> H2O + NAD + Homoprotocatechuate  (cytosol_0)
   Genes: kb|g.2716.peg.3258

3. 3,4-Dihydroxyphenylacetate:oxygen 2,3-oxidoreductase (decyclizing), EC 1.13.11.15
   O2 + Homoprotocatechuate -> H+ + 5-Carboxymethyl-2-hydroxymuconic semialdehyde  (cytosol_0)
   Genes: kb|g.2716.peg.3816

4. 5-carboxymethyl-2-hydroxymuconic-semialdehyde:NAD+ oxidoreductase, EC 1.1.1.312, 1.2.1.45, 1.2.1.60
   H2O + NAD + 5-Carboxymethyl-2-hydroxymuconic semialdehyde -> NADH + 2 H+ + 5-Carboxymethyl-2-hydroxymuconate  (cytosol_0)
   Genes: kb|g.2716.peg.3141

5. 5-Carboxymethyl-2-hydroxymuconate, EC 5.3.3.10
   5-Carboxymethyl-2-hydroxymuconate <-> 5-Carboxy-2-oxohept-3-enedioate  (cytosol_0)
   Genes: kb|g.2716.peg.3782

6. 5-Oxopent-3-ene-1,2,5-tricarboxylate carboxy-lyase, EC 4.1.1.68
   H+ + 5-Carboxy-2-oxohept-3-enedioate -> CO2 + 2-Hydroxyhepta-2,4-dienedioate  (cytosol_0)
   Genes: (kb|g.2716.peg.3609) or (kb|g.2716.peg.3903)

7. rxn02885, EC 5.3.2.M1, 5.3.3.-
   2-Hydroxyhepta-2,4-dienedioate -> 2-Oxohept-3-enedioate  (cytosol_0)
   Genes: (kb|g.2716.peg.3609) or (kb|g.2716.peg.3903)

8. rxn02883, EC 4.2.1.-
   2,4-Dihydroxyhept-2-enedioate -> H2O + 2-Oxohept-3-enedioate  (cytosol_0)
   Genes: kb|g.2716.peg.3531

9. 4-hydroxyphenylacetate,NADH:oxygen oxidoreductase (3-hydroxylating), EC 1.14.13.3, 1.14.14.9
   NADH + O2 + H+ + 4-Hydroxyphenylacetate -> H2O + NAD + Homoprotocatechuate  (cytosol_0)
   Genes: kb|g.2716.peg.3258

Genes: kb|g.2716.peg.2485, kb|g.2716.peg.3141, kb|g.2716.peg.3816, kb|g.2716.peg.3258, kb|g.2716.peg.3531, kb|g.2716.peg.3609, kb|g.2716.peg.3903, kb|g.2716.peg.3782

Subsystem: Tyrosine metabolism